Xylene degradation in Hippea maritima (strain ATCC 700847 / DSM 10411 / MH2)
Subsystem of Path2Models BMID000000140391, a genome-scale metabolic model of Hippea maritima (strain ATCC 700847 / DSM 10411 / MH2). It holds 3 reactions and 1 gene.
The model assigns no subsystems; reactions are grouped by the KEGG pathway of their KEGG reaction, so a group may be only a fragment of its pathway. Arrows are two-way because the pipeline did not curate directions.

1. R05297, EC 4.2.1.132, 4.2.1.80
   2-Hydroxy-cis-hex-2,4-dienoate + H2O ⇌ 4-hydroxy-2-oxohexanoate  (intracellular)

2. R05298, EC 4.1.3.-, 4.1.3.39
   pyruvate + propanal ⇌ 4-hydroxy-2-oxohexanoate  (intracellular)

3. acetaldehyde:NAD+ oxidoreductase (CoA-acetylating), EC 1.2.1.10
   H(+) + NADH(2-) + acetyl-CoA(4-) ⇌ CoA + acetaldehyde + NAD(+)  (intracellular)
   Genes: MetaCyc_GHVE_819_MONOMER